ecoli_k12-draft (kshitijtandon/fisabio-gapseq-workshop): mycobacterial sulfolipid biosynthesis
Organism: an organism or community that the file does not name
6 reactions and 2 genes.

1. Dodecanoyl-[acyl-carrier-protein] hydrolase, EC 3.1.2.14
   H2O + Dodecanoyl-ACP → H+ + ACP + ddca  (cytosol)
   Genes: NP_415027.1 or NP_417926.1

2. fatty-acyl-ACP hydrolase, EC 3.1.2.14
   H2O + Decanoyl-ACP → H+ + ACP + Decanoate  (cytosol)
   Genes: NP_415027.1

3. fatty-acyl-ACP hydrolase, EC 3.1.2.14
   H2O + Myristoyl-ACP → H+ + ACP + Myristic acid  (cytosol)
   Genes: NP_415027.1

4. fatty-acyl-ACP hydrolase, EC 3.1.2.14
   H2O + Octanoyl-ACP → H+ + ACP + octanoate  (cytosol)
   Genes: NP_415027.1

5. fatty-acyl-ACP hydrolase, EC 3.1.2.14
   H2O + Octadecanoyl-ACP → H+ + ACP + ocdca  (cytosol)
   Genes: NP_415027.1

6. RXN-9548, EC 3.1.2.14
   H2O + Stearoyl-[acyl-carrier protein] → H+ + ACP + ocdca  (cytosol)
   Genes: NP_415027.1

Genes: NP_415027.1, NP_417926.1